Organism: Mus musculus
Category: Metabolite Pathway / Metabolic

Reactions among these elements
1. Dihydroxyacetone phosphate + NADH => Glycerol 3-phosphate + NAD; catalyst: Glycerol-3-phosphate dehydrogenase [NAD(+)], cytoplasmic (Gpd1)
2. Tetracosanoyl-CoA   + Glycerol 3-phosphate => Coenzyme A + LysoPA(24:0/0:0); catalyst: Glycerol-3-phosphate acyltransferase (Gpam)
3. LysoPA(24:0/0:0) + Adrenoyl-CoA => Coenzyme A + PA(24:0/22:4(7Z,10Z,13Z,16Z)); catalyst: 1-Acyl-sn-glycerol-3-phosphate acyltransferase
4. PA(24:0/22:4(7Z,10Z,13Z,16Z)) + Water => DG(24:0/22:4(7Z,10Z,13Z,16Z)/0:0) + Phosphate; catalyst: Phosphatidate phosphatase
5. DG(24:0/22:4(7Z,10Z,13Z,16Z)/0:0) + γ-Linolenoyl-CoA => TG(24:0/22:4(7Z,10Z,13Z,16Z)/18:3(6Z,9Z,12Z)) + Coenzyme A; catalyst: Diacylglycerol O-acyltransferase

Proteins
Glycerol-3-phosphate dehydrogenase [NAD(+)], cytoplasmic (Gpd1, P13707); Glycerol-3-phosphate dehydrogenase [NAD(+)], cytoplasmic (Gpd1, Q5DTS5); Glycerol-3-phosphate acyltransferase; 1-acyl-sn-glycerol-3-phosphate acyltransferase

Genes in the diagram
Gpam, Agpat1, Lpin1, Dgat1

Metabolites
Adrenoyl-CoA; Coenzyme A; DG(24:0/22:4(7Z,10Z,13Z,16Z)/0:0); Dihydroxyacetone phosphate; Glycerol 3-phosphate; Hydrogen Ion; LysoPA(24:0/0:0); NAD; NADH; PA(24:0/22:4(7Z,10Z,13Z,16Z)); Phosphate; Tetracosanoyl-CoA  ; TG(24:0/22:4(7Z,10Z,13Z,16Z)/18:3(6Z,9Z,12Z)); Water; γ-Linolenoyl-CoA

Summary
A triglyceride (TG, triacylglycerol, TAG, or triacylglyceride) is an ester derived from glycerol and three fatty acids. Triglycerides are the main constituents of body fat in humans and other animals, as well as vegetable fat. They are also present in the blood to enable the bidirectional transference of adipose fat and blood glucose from the liver, and are a major component of human skin oils. (Wikipedia) De novo biosynthesis of triglycerides is also known as the phosphatidic acid pathway, and it is mainly associated with the liver and adipose tissue. All membrane-localized enzymes are coloured dark green in the image. First, dihydroxyacetone phosphate (or glycerone phosphate) from glycolysis is used by the cytosolic enzyme glycerol-3-phosphate dehydrogenase [NAD(+)] to synthesize sn-glycerol 3-phosphate. Second, the mitochondrial outer membrane enzyme glycerol-3-phosphate acyltransferase esterifies an acyl-group to the sn-1 position of sn-glycerol 3-phosphate to form 1-acyl-sn-glycerol 3-phosphate (lysophosphatidic acid or LPA). The next three steps are localized to the endoplasmic reticulum membrane. The enzyme 1-acyl-sn-glycerol-3-phosphate acyltransferase converts LPA into phosphatidic acid (1,2-diacyl-sn-glycerol 3-phosphate) by esterifying an acyl-group to the sn-2 position of the glycerol backbone. Next, magnesium-dependent phosphatidate phosphatase catalyzes the conversion of phosphatidic acid into diacylglycerol. Last, the enzyme diacylglycerol O-acyltransferase synthesizes triacylglycerol from diacylglycerol and a fatty acyl-CoA.

References
PMID 3027100, PMID 3755721, PMID 3015943, PMID 1721057, PMID 16682971, PMID 16141072, PMID 9299423, PMID 14656967, PMID 15367102, PMID 11792863, PMID 11138012, PMID 9789033

Pathway: De Novo Triacylglycerol Biosynthesis TG(24:0/22:4(7Z,10Z,13Z,16Z)/18:3(6Z,9Z,12Z)) (SMP0134836)